Urea cycle in Staphylococcus aureus HI010B
Subsystem of AGORA2 Staphylococcus aureus HI010B, a genome-scale metabolic model of Staphylococcus aureus HI010B, version 2.01. It holds 6 reactions and 8 genes.

1. N-acetylglutamate synthase (ACGS), EC 2.3.1.1
   Acetyl-CoA + L-glutamate → N-acetyl-L-glutamate(2-) + Coenzyme A + proton  (cytosol)
   Genes: 1156997.3.201_19_1.peg or 1156997.3.201_19_1.peg
   MetaNetX MNXR30582

2. Acetylornithine deacetylase, reversible (ACODAr), EC 3.5.1.14, 3.5.1.16
   N(2)-acetyl-L-ornithine + Water ⇌ Acetate + Ornithine  (cytosol)
   Genes: 1156997.3.203_8.peg or 1156997.3.904.peg
   MetaNetX MNXR30607

3. ornithine carbamoyltransferase (OCBT), EC 2.1.3.3
   Carbamoyl phosphate + Ornithine ⇌ L-citrulline + proton + hydrogenphosphate  (cytosol)
   Genes: 1156997.3.1112_21.peg or 1156997.3.2635_21.peg or 1156997.3.74_21.peg
   MetaNetX MNXR51003

4. N-acetyl-g-glutamyl-phosphate reductase (AGPR), EC 1.2.1.38
   2-acetamido-5-oxopentanoate + Nicotinamide adenine dinucleotide phosphate + hydrogenphosphate ⇌ N-acetyl-L-gamma-glutamyl phosphate(3-) + proton + Nicotinamide adenine dinucleotide phosphate - reduced  (cytosol)
   Genes: 1156997.3.200.peg
   MetaNetX MNXR571

5. Arginase (ARGN), EC 3.5.3.1
   L-arginine + Water → Ornithine + Urea  (cytosol)
   Genes: SUY_RS14995
   Rhea 20572; KEGG R00551; MetaNetX MNXR95945

6. Spermidine Synthase (SPMS), EC 2.5.1.16
   S-Adenosylmethioninamine + Putrescine → 5-Methylthioadenosine + proton + Spermidine  (cytosol)
   KEGG R01920; MetaNetX MNXR95860